1262708.0 (lanl/friendlyNets): Ubiquinone and other terpenoid-quinone biosynthesis
Organism: Bacillus sp. CAG:988
11 reactions and 1 gene.
The model file names no subsystems; reactions are grouped by the subsystem or pathway that their identifiers have in BiGG, VMH, KEGG or MetaCyc, so a group may be only a fragment of its pathway.

- O2 + 2-Octaprenylphenol + NADPH + H+ -> 2-Octaprenyl-6-hydroxyphenol + H2O + NADP in the cytosol. rxn03394 (EC 1.14.13.-), encoded by CDE08455.1.
- 4-Hydroxybenzoate + Farnesylfarnesylgeraniol -> 3-Octaprenyl-4-hydroxybenzoate + PPi + H+ in the cytosol. all-trans-octaprenyl-diphosphate:4-hydroxybenzoate 3-octaprenyltransferase (EC 2.5.1.-, 2.5.1.39), no gene assigned.
- Chorismate -> Isochorismate in the cytosol. Chorismate hydroxymutase (EC 5.4.4.2, 5.4.99.6), no gene assigned.
- Isochorismate + 2-Oxoglutarate + H+ -> CO2 + 2-Succinyl-5-enolpyruvyl-6-hydroxy-3-cyclohexene-1-carboxylate in the cytosol. 2-succinyl-5-enolpyruvyl-6-hydroxy-3-cyclohexene-1-carboxylate synthase (EC 2.2.1.9), no gene assigned.
- 2-Succinyl-5-enolpyruvyl-6-hydroxy-3-cyclohexene-1-carboxylate -> SHCHC + Pyruvate in the cytosol. 2-succinyl-6-hydroxy-2,4-cyclohexadiene-1-carboxylate synthase (EC 4.2.99.20), no gene assigned.
- SHCHC -> H2O + Succinylbenzoate in the cytosol. (1R,6R)-6-hydroxy-2-succinylcyclohexa-2,4-diene-1-carboxylate hydrolyase (2-succinylbenzoate-forming) (EC 4.2.1.113), no gene assigned.
- Succinylbenzoate + ATP + CoA -> PPi + AMP + H+ + Succinylbenzoyl-CoA in the cytosol. O-Succinylbenzoate:CoA ligase (AMP-forming) (EC 6.2.1.26), no gene assigned.
- 2-Octaprenyl-6-methoxyphenol + NADPH + O2 -> H2O + NADP + H+ + 2-Octaprenyl-6-methoxy-1,4-benzoquinone in the cytosol. rxn03396 (EC 1.14.13.-), no gene assigned.
- 2-Octaprenyl-6-methoxy-1,4-benzoquinone + S-Adenosyl-L-methionine -> 2-Octaprenyl-3-methyl-6-methoxy-1,4-benzoquinone + S-Adenosyl-homocysteine + H+ in the cytosol. rxn03397_c0 (EC 2.1.1.201), no gene assigned.
- NADPH + O2 + H+ + 2-Octaprenyl-3-methyl-6-methoxy-1,4-benzoquinone -> H2O + NADP + 2-Octaprenyl-3-methyl-5-hydroxy-6-methoxy-1,4-benzoquinone in the cytosol. 2-Octaprenyl-3-methyl-6-methoxy-1,4-benzoquinone ,NADPH2:oxygen oxidoreductase (EC 1.14.13.-), no gene assigned.
- 2-Octaprenyl-3-methyl-5-hydroxy-6-methoxy-1,4-benzoquinone + S-Adenosyl-L-methionine -> S-Adenosyl-homocysteine + H+ + Ubiquinone-8 in the cytosol. 3-demethylubiquinone-9 3-o-methyltransferase (EC 2.1.1.64), no gene assigned.